dTDP-rhamnose synthesis in Shewanella amazonensis SB2B
Subsystem of Shewanella_amazonensis_SB2B_SEED_model (yw595/SEED), a genome-scale metabolic model of Shewanella amazonensis SB2B. It holds 4 reactions and 6 genes.

reaction | equation | compartment | EC | gene rule | PMID
dTTP:alpha-D-glucose-1-phosphate thymidylyltransferase | Glucose-1-phosphate + TTP <=> PPi + dTDPglucose | cytosol | 2.7.7.33 | (peg.2318) or (peg.2900) | -
dTDPglucose 4,6-hydro-lyase | dTDPglucose => H2O + dTDP-4-oxo-6-deoxy-D-glucose | cytosol | 4.2.1.46 | peg.2320 | -
dTDP-4-dehydro-6-deoxy-D-glucose 3,5-epimerase | dTDP-4-oxo-6-deoxy-D-glucose <=> dTDP-4-oxo-L-rhamnose | cytosol | 5.1.3.13 | peg.2316 | -
dTDP-6-deoxy-L-mannose:NADP+ 4-oxidoreductase | NADP + dTDP-rhamnose <=> NADPH + H+ + dTDP-4-oxo-L-rhamnose | cytosol | 1.1.1.133 | (peg.2317) or (peg.531) | -

Genes: peg.2318, peg.2900, peg.2320, peg.2316, peg.2317, peg.531